Lactobacillus acetotolerans strain UBA4926 (Tjmoutinho/Lactobacillus): Vitamin B6 metabolism
Organism: Lactobacillus acetotolerans
4 reactions and 2 genes.
The model file names no subsystems; reactions are grouped by the subsystem or pathway that their identifiers have in BiGG, VMH, KEGG or MetaCyc, so a group may be only a fragment of its pathway.

1. D-erythrose 4-phosphate:NAD+ oxidoreductase (rxn01331_c), EC 1.2.1.72
   H2O + NAD + D-Erythrose4-phosphate -> NADH + 2 H+ + 4-Phosphoerythronate  (cytosol)
   Genes: 1600_._14_._peg_._1097

2. Pyridoxamine-5'-phosphate:oxygen oxidoreductase (deaminating) (rxn00208_c), EC 1.4.3.5
   H2O + O2 + Pyridoxamine phosphate -> NH3 + Pyridoxal phosphate + H2O2  (cytosol)
   Genes: 1600_._14_._peg_._992

3. Pyridoxine 5-phosphate:oxygen oxidoreductase (deaminating) (rxn00209_c), EC 1.4.3.5
   O2 + Pyridoxine phosphate -> Pyridoxal phosphate + H2O2  (cytosol)
   Genes: 1600_._14_._peg_._992

4. Pyridoxal 5-phosphate synthase (rxn05144_c)
   L-Glutamine + Glyceraldehyde3-phosphate + D-Ribulose5-phosphate -> 3 H2O + Phosphate + Pyridoxal phosphate + L-Glutamate + H+  (cytosol)